Purine synthesis in Blautia gnavus ERR1203926
Subsystem of AGORA2 Blautia gnavus ERR1203926, a genome-scale metabolic model of Blautia gnavus ERR1203926, version 2.01. It holds 11 reactions and 9 genes.

1. adenylsuccinate lyase, EC 4.3.2.2
   N6-(1,2-Dicarboxyethyl)-AMP ⇌ AMP + Fumarate  (cytosol)
   Genes: ERR1203926.contigs.RAST.CDS.2625

2. adenylosuccinate lyase, EC 4.3.2.2
   (S)-2-[5-Amino-1-(5-phospho-D-ribosyl)imidazole-4-carboxamido]succinate ⇌ 5-Amino-1-(5-Phospho-D-ribosyl)imidazole-4-carboxamide + Fumarate  (cytosol)
   Genes: ERR1203926.contigs.RAST.CDS.2625

3. Phosphoribosylaminoimidazolecarboxamide Formyltransferase, EC 2.1.2.3
   10-Formyltetrahydrofolate + 5-Amino-1-(5-Phospho-D-ribosyl)imidazole-4-carboxamide ⇌ 5-Formamido-1-(5-phospho-D-ribosyl)imidazole-4-carboxamide + 5,6,7,8-Tetrahydrofolate  (cytosol)
   Genes: ERR1203926.contigs.RAST.CDS.1669 and ERR1203926.contigs.RAST.CDS.1669

4. IMP Cyclohydrolase, EC 2.1.2.3, 3.5.4.10
   H2O + IMP ⇌ 5-Formamido-1-(5-phospho-D-ribosyl)imidazole-4-carboxamide  (cytosol)
   Genes: ERR1203926.contigs.RAST.CDS.1669 and ERR1203926.contigs.RAST.CDS.1669

5. Glutamine Phosphoribosyldiphosphate Amidotransferase, EC 2.4.2.14
   L-glutamine + H2O + 5-Phospho-alpha-D-ribose 1-diphosphate → L-glutamate + Diphosphate + 5-Phospho-beta-D-ribosylamine  (cytosol)
   Genes: ERR1203926.contigs.RAST.CDS.2626

6. phosphoribosylglycinamide synthetase, EC 6.3.4.13
   ATP + Glycine + 5-Phospho-beta-D-ribosylamine → ADP + N1-(5-Phospho-D-ribosyl)glycinamide + H+ + phosphate  (cytosol)
   Genes: ERR1203926.contigs.RAST.CDS.1882

7. phosphoribosylglycinamide formyltransferase, irreversible, EC 2.1.2.2
   10-Formyltetrahydrofolate + N1-(5-Phospho-D-ribosyl)glycinamide → N2-Formyl-N1-(5-phospho-D-ribosyl)glycinamide + H+ + 5,6,7,8-Tetrahydrofolate  (cytosol)
   Genes: ERR1203926.contigs.RAST.CDS.1883

8. Phosphoribosylformylglycinamidine Synthase, EC 6.3.5.3
   ATP + N2-Formyl-N1-(5-phospho-D-ribosyl)glycinamide + L-glutamine + H2O → ADP + 2-(Formamido)-N1-(5-phospho-D-ribosyl)acetamidine + L-glutamate + H+ + phosphate  (cytosol)
   Genes: ERR1203926.contigs.RAST.CDS.1445 and unknown gene and ERR1203926.contigs.RAST.CDS.1445

9. phosphoribosylaminoimidazole synthase, EC 6.3.3.1
   ATP + 2-(Formamido)-N1-(5-phospho-D-ribosyl)acetamidine → ADP + 5-amino-1-(5-phospho-D-ribosyl)imidazole + 2 H+ + phosphate  (cytosol)
   Genes: ERR1203926.contigs.RAST.CDS.1884

10. Phosphoribosylaminoimidazole carboxylase, EC 4.1.1.21
   5-amino-1-(5-phospho-D-ribosyl)imidazole + ATP + Bicarbonate → 5-amino-1-(5-phospho-D-ribosyl)imidazole-4-carboxylate + ADP + H+ + phosphate  (cytosol)
   Genes: unknown gene and ERR1203926.contigs.RAST.CDS.1885

11. phosphoribosylaminoimidazolesuccinocarboxamide synthase, EC 6.3.2.6
   5-amino-1-(5-phospho-D-ribosyl)imidazole-4-carboxylate + L-aspartate + ATP → (S)-2-[5-Amino-1-(5-phospho-D-ribosyl)imidazole-4-carboxamido]succinate + ADP + H+ + phosphate  (cytosol)
   Genes: ERR1203926.contigs.RAST.CDS.2627